iOcol (maureencarey/paradigm): Methylglyoxal Metabolism
Organism: an organism or community that the file does not name
3 reactions.
The model file names no subsystems; reactions are grouped by the subsystem or pathway that their identifiers have in BiGG, VMH, KEGG or MetaCyc, so a group may be only a fragment of its pathway.

1. L-Lactaldehyde:NADP+ 1-oxidoreductase (LALDO3), EC 1.2.1.49, 1.1.1.283
   H+ + Methylglyoxal + Nicotinamide adenine dinucleotide phosphate - reduced -> L-Lactaldehyde + Nicotinamide adenine dinucleotide phosphate  (cytoplasm)

2. Hydroxyacylglutathione hydrolase (GLYOX), EC 3.1.2.6
   H2O + (R)-S-Lactoylglutathione -> Reduced glutathione + H+ + D-Lactate  (cytoplasm)

3. Aldose reductase (methylglyoxal) (ALR2), EC 1.1.1.-
   H+ + Methylglyoxal + Nicotinamide adenine dinucleotide phosphate - reduced -> Acetol cytosol + Nicotinamide adenine dinucleotide phosphate  (cytoplasm)